Valine, leucine and isoleucine metabolism in Saccharomyces cerevisiae S288C
Subsystem of Model Exported from COBRA Toolbox (hongzhonglu/yeast_GEM_multi_omics_analysis), a genome-scale metabolic model of Saccharomyces cerevisiae S288C. It holds 21 reactions and 11 genes.

1. 2-aceto-2-hydroxybutanoate synthase
   2-oxobutanoate + H+ + pyruvate → (S)-2-acetyl-2-hydroxybutanoate + carbon dioxide  (cytoplasm)
   Genes: (ILV6 and ILV2) or ILV2

2. ketol-acid reductoisomerase (2-aceto-2-hydroxybutanoate)
   (S)-2-acetyl-2-hydroxybutanoate + H+ + NADPH → (2R,3R)-2,3-dihydroxy-3-methylpentanoate + NADP(+)  (cytoplasm)
   Genes: ILV5

3. dihydroxy-acid dehydratase (2,3-dihydroxy-3-methylpentanoate)
   (2R,3R)-2,3-dihydroxy-3-methylpentanoate → (S)-3-methyl-2-oxopentanoate + H2O  (cytoplasm)
   Genes: ILV3

4. isoleucine transaminase
   2-oxoglutarate + L-isoleucine ⇌ (S)-3-methyl-2-oxopentanoate + L-glutamate  (cytoplasm)
   Genes: BAT1

5. leucine transaminase
   2-oxoglutarate + L-leucine ⇌ 4-methyl-2-oxopentanoate + L-glutamate  (cytoplasm)
   Genes: BAT1

6. valine transaminase, mitochondiral
   2-oxoglutarate + L-valine ⇌ 3-methyl-2-oxobutanoate + L-glutamate  (cytoplasm)
   Genes: BAT1

7. 2-isopropylmalate synthase
   3-methyl-2-oxobutanoate + acetyl-CoA + H2O → 2-isopropylmalate + coenzyme A + H+  (cytoplasm)
   Genes: LEU4

8. 2-oxo-4-methyl-3-carboxypentanoate decarboxylation
   (2S)-2-isopropyl-3-oxosuccinate + H+ → 4-methyl-2-oxopentanoate + carbon dioxide  (cytoplasm)

9. 3-isopropylmalate dehydratase
   (2R,3S)-3-isopropylmalate ⇌ 2-isopropylmaleic acid + H2O  (cytoplasm)
   Genes: LEU1

10. 2-isopropylmalate hydratase
   2-isopropylmaleic acid + H2O ⇌ 2-isopropylmalate  (cytoplasm)
   Genes: LEU1

11. 3-isopropylmalate dehydrogenase
   (2R,3S)-3-isopropylmalate + NAD → (2S)-2-isopropyl-3-oxosuccinate + H+ + NADH  (cytoplasm)
   Genes: LEU2

12. 2-oxo-4-methyl-3-carboxypentanoate decarboxylation
   (2S)-2-isopropyl-3-oxosuccinate + H+ → 4-methyl-2-oxopentanoate + carbon dioxide  (cytoplasm)

13. leucine transaminase
   2-oxoglutarate + L-leucine ⇌ 4-methyl-2-oxopentanoate + L-glutamate  (cytoplasm)
   Genes: BAT2

14. isoleucine transaminase
   2-oxoglutarate + L-isoleucine ⇌ (S)-3-methyl-2-oxopentanoate + L-glutamate  (cytoplasm)
   Genes: BAT2

15. valine transaminase
   2-oxoglutarate + L-valine ⇌ 3-methyl-2-oxobutanoate + L-glutamate  (cytoplasm)
   Genes: BAT2

16. 2-isopropylmalate synthase
   3-methyl-2-oxobutanoate + acetyl-CoA + H2O → 2-isopropylmalate + coenzyme A + H+  (cytoplasm)
   Genes: LEU4 or LEU9

17. acetolactate synthase
   H+ + 2 pyruvate → 2-acetyllactic acid + carbon dioxide  (cytoplasm)
   Genes: (ILV6 and ILV2) or ILV2

18. acetohydroxy acid isomeroreductase
   2-acetyllactic acid + H+ + NADPH → (R)-2,3-dihydroxy-3-methylbutanoate + NADP(+)  (cytoplasm)
   Genes: ILV5

19. dihydroxy-acid dehydratase (2,3-dihydroxy-3-methylbutanoate)
   (R)-2,3-dihydroxy-3-methylbutanoate → 3-methyl-2-oxobutanoate + H2O  (cytoplasm)
   Genes: ILV3

20. (S)-Methylmalonate semialdehyde:NAD+ oxidoreductase
   H2O + NAD + (S)-Methylmalonate semialdehyde ⇌ 2 H+ + NADH + Methylmalonate  (cytoplasm)
   Genes: HFD1
   Note: added after new annotation (PR #142)

21. (2R,3S)-3-methylmalate:NAD+ oxidoreductase
   NAD + (2R,3S)-3-methylmalate → 2-oxobutanoate + carbon dioxide + NADH  (cytoplasm)
   Note: metabolites observed in metabolomics data (PR #156)